KBase model GCF_000021485.1: Glycerophospholipid metabolism
Organism: Acidithiobacillus ferrooxidans ATCC 23270
58 reactions and 12 genes.
The model file names no subsystems; reactions are grouped by the subsystem or pathway that their identifiers have in BiGG, VMH, KEGG or MetaCyc, so a group may be only a fragment of its pathway.

1. diacylglycerol kinase (n-C14:1), EC 2.7.1.107
   ATP + 1,2-Diacyl-sn-glycerol ditetradec-7-enoyl ⇌ ADP + 1,2-ditetradec-7-enoyl-sn-glycerol 3-phosphate  (cytosol)
   Genes: AFE_RS01695

2. CDP-diacylglycerol synthetase (n-C14:1), EC 2.7.7.41
   CTP + 1,2-ditetradec-7-enoyl-sn-glycerol 3-phosphate ⇌ PPi + H+ + CDP-1,2-ditetradec-7-enoylglycerol  (cytosol)
   Genes: AFE_RS06765

3. Phosphatidylglycerol synthase (n-C14:1), EC 2.7.8.5
   Glycerol-3-phosphate + CDP-1,2-ditetradec-7-enoylglycerol ⇌ CMP + Phosphatidylglycerophosphate ditetradec-7-enoyl  (cytosol)
   Genes: pgsA

4. phosphatidylglycerol phosphate phosphatase (n-C14:1), EC 3.1.3.27
   H2O + Phosphatidylglycerophosphate ditetradec-7-enoyl → Phosphate + H+ + Phosphatidylglycerol ditetradec-7-enoyl  (cytosol)
   Genes: AFE_RS04360

5. Phosphatidylserine syntase (n-C14:1), EC 2.7.8.8
   L-Serine + CDP-1,2-ditetradec-7-enoylglycerol → CMP + 2 H+ + phosphatidylserine ditetradec-7-enoyl  (cytosol)
   Genes: pssA

6. Phosphatidylserine decarboxylase (n-C14:1), EC 4.1.1.65
   2 H+ + phosphatidylserine ditetradec-7-enoyl ⇌ CO2 + phosphatidylethanolamine ditetradec-7-enoyl  (cytosol)
   Genes: AFE_RS03545

7. sn-Glycerol-3-phosphate:NADP+ 2-oxidoreductase, EC 1.1.1.94
   NADP + Glycerol-3-phosphate ⇌ NADPH + H+ + Glycerone-phosphate  (cytosol)
   Genes: AFE_RS09800
   KEGG R00844

8. sn-Glycerol-3-phosphate:NAD+ 2-oxidoreductase, EC 1.1.1.8, 1.1.1.94
   NAD + Glycerol-3-phosphate ⇌ NADH + H+ + Glycerone-phosphate  (cytosol)
   Genes: AFE_RS09800
   KEGG R00842

9. glycerol-3-phosphate acyltransferase (C18:0), EC 2.3.1.15
   H+ + Glycerol-3-phosphate + Octadecanoyl-ACP → ACP + 1-octadecanoyl-sn-glycerol 3-phosphate  (cytosol)
   Genes: plsX and plsY

10. 1-octadecanoyl-sn-glycerol 3-phosphate O-acyltransferase (n-C18:0), EC 2.3.1.51
   2 H+ + Octadecanoyl-ACP + 1-octadecanoyl-sn-glycerol 3-phosphate → ACP + 1,2-dioctadecanoyl-sn-glycerol 3-phosphate  (cytosol)
   Genes: AFE_RS03445 and AFE_RS00280 and AFE_RS11835

11. CDP-diacylglycerol synthetase (n-C18:0), EC 2.7.7.41
   CTP + 1,2-dioctadecanoyl-sn-glycerol 3-phosphate ⇌ PPi + H+ + CDP-1,2-dioctadecanoylglycerol  (cytosol)
   Genes: AFE_RS06765

12. Phosphatidylserine syntase (n-C18:0), EC 2.7.8.8
   L-Serine + CDP-1,2-dioctadecanoylglycerol → CMP + 2 H+ + phosphatidylserine dioctadecanoyl  (cytosol)
   Genes: pssA

13. Phosphatidylserine decarboxylase (n-C18:0), EC 4.1.1.65
   2 H+ + phosphatidylserine dioctadecanoyl ⇌ CO2 + phosphatidylethanolamine dioctadecanoyl  (cytosol)
   Genes: AFE_RS03545

14. Phosphatidylglycerol synthase (n-C18:0), EC 2.7.8.5
   Glycerol-3-phosphate + CDP-1,2-dioctadecanoylglycerol ⇌ CMP + Phosphatidylglycerophosphate dioctadecanoyl  (cytosol)
   Genes: pgsA

15. phosphatidylglycerol phosphate phosphatase (n-C18:0), EC 3.1.3.27
   H2O + Phosphatidylglycerophosphate dioctadecanoyl → Phosphate + H+ + Phosphatidylglycerol dioctadecanoyl  (cytosol)
   Genes: AFE_RS04360

16. diacylglycerol kinase (n-C18:0), EC 2.7.1.107
   ATP + 1,2-Diacyl-sn-glycerol dioctadecanoyl ⇌ ADP + 1,2-dioctadecanoyl-sn-glycerol 3-phosphate  (cytosol)
   Genes: AFE_RS01695

17. diacylglycerol kinase (n-C18:1), EC 2.7.1.107
   ATP + 1,2-Diacyl-sn-glycerol dioctadec-11-enoyl ⇌ ADP + 1,2-dioctadec-11-enoyl-sn-glycerol 3-phosphate  (cytosol)
   Genes: AFE_RS01695

18. CDP-diacylglycerol synthetase (n-C18:1), EC 2.7.7.41
   CTP + 1,2-dioctadec-11-enoyl-sn-glycerol 3-phosphate ⇌ PPi + H+ + CDP-1,2-dioctadec-11-enoylglycerol  (cytosol)
   Genes: AFE_RS06765

19. Phosphatidylglycerol synthase (n-C18:1), EC 2.7.8.5
   Glycerol-3-phosphate + CDP-1,2-dioctadec-11-enoylglycerol ⇌ CMP + Phosphatidylglycerophosphate dioctadec-11-enoyl  (cytosol)
   Genes: pgsA

20. phosphatidylglycerol phosphate phosphatase (n-C18:1), EC 3.1.3.27
   H2O + Phosphatidylglycerophosphate dioctadec-11-enoyl → Phosphate + H+ + Phosphatidylglycerol dioctadec-11-enoyl  (cytosol)
   Genes: AFE_RS04360

21. Phosphatidylserine syntase (n-C18:1), EC 2.7.8.8
   L-Serine + CDP-1,2-dioctadec-11-enoylglycerol → CMP + 2 H+ + phosphatidylserine dioctadec-11-enoyl  (cytosol)
   Genes: pssA

22. Phosphatidylserine decarboxylase (n-C18:1), EC 4.1.1.65
   2 H+ + phosphatidylserine dioctadec-11-enoyl ⇌ CO2 + phosphatidylethanolamine dioctadec-11-enoyl  (cytosol)
   Genes: AFE_RS03545

23. diacylglycerol kinase (n-C16:0), EC 2.7.1.107
   ATP + 1,2-Diacyl-sn-glycerol dihexadecanoyl ⇌ ADP + 1,2-dihexadecanoyl-sn-glycerol 3-phosphate  (cytosol)
   Genes: AFE_RS01695

24. CDP-diacylglycerol synthetase (n-C16:0), EC 2.7.7.41
   CTP + 1,2-dihexadecanoyl-sn-glycerol 3-phosphate ⇌ PPi + H+ + CDP-1,2-dihexadecanoylglycerol  (cytosol)
   Genes: AFE_RS06765

25. Phosphatidylglycerol synthase (n-C16:0), EC 2.7.8.5
   Glycerol-3-phosphate + CDP-1,2-dihexadecanoylglycerol ⇌ CMP + Phosphatidylglycerophosphate dihexadecanoyl  (cytosol)
   Genes: pgsA

26. phosphatidylglycerol phosphate phosphatase (n-C16:0), EC 3.1.3.27
   H2O + Phosphatidylglycerophosphate dihexadecanoyl → Phosphate + H+ + Phosphatidylglycerol dihexadecanoyl  (cytosol)
   Genes: AFE_RS04360

27. Phosphatidylserine syntase (n-C16:0), EC 2.7.8.8
   L-Serine + CDP-1,2-dihexadecanoylglycerol → CMP + 2 H+ + phosphatidylserine dihexadecanoyl  (cytosol)
   Genes: pssA

28. Phosphatidylserine decarboxylase (n-C16:0), EC 4.1.1.65
   2 H+ + phosphatidylserine dihexadecanoyl ⇌ CO2 + phosphatidylethanolamine dihexadecanoyl  (cytosol)
   Genes: AFE_RS03545

29. glycerol-3-phosphate acyltransferase (C12:0), EC 2.3.1.15
   Glycerol-3-phosphate + Dodecanoyl-ACP → ACP + 1-dodecanoyl-sn-glycerol 3-phosphate  (cytosol)
   Genes: plsX and plsY

30. 1-tetradecanoyl-sn-glycerol 3-phosphate O-acyltransferase (n-C12:0), EC 2.3.1.51
   H+ + Dodecanoyl-ACP + 1-dodecanoyl-sn-glycerol 3-phosphate → ACP + 1,2-didodecanoyl-sn-glycerol 3-phosphate  (cytosol)
   Genes: AFE_RS00280 and AFE_RS03445 and AFE_RS11835

31. CDP-diacylglycerol synthetase (n-C12:0), EC 2.7.7.41
   CTP + 1,2-didodecanoyl-sn-glycerol 3-phosphate ⇌ PPi + H+ + CDP-1,2-didodecanoylglycerol  (cytosol)
   Genes: AFE_RS06765

32. Phosphatidylserine syntase (n-C12:0), EC 2.7.8.8
   L-Serine + CDP-1,2-didodecanoylglycerol → CMP + 2 H+ + phosphatidylserine didodecanoyl  (cytosol)
   Genes: pssA

33. Phosphatidylserine decarboxylase (n-C12:0), EC 4.1.1.65
   2 H+ + phosphatidylserine didodecanoyl ⇌ CO2 + phosphatidylethanolamine didodecanoyl  (cytosol)
   Genes: AFE_RS03545

34. Phosphatidylglycerol synthase (n-C12:0), EC 2.7.8.5
   Glycerol-3-phosphate + CDP-1,2-didodecanoylglycerol ⇌ CMP + Phosphatidylglycerophosphate didodecanoyl  (cytosol)
   Genes: pgsA

35. phosphatidylglycerol phosphate phosphatase (n-C14:0), EC 3.1.3.27
   H2O + Phosphatidylglycerophosphate didodecanoyl → Phosphate + H+ + Phosphatidylglycerol didodecanoyl  (cytosol)
   Genes: AFE_RS04360

36. diacylglycerol kinase (n-C12:0), EC 2.7.1.107
   ATP + 1,2-Diacyl-sn-glycerol didodecanoyl ⇌ ADP + 1,2-didodecanoyl-sn-glycerol 3-phosphate  (cytosol)
   Genes: AFE_RS01695

37. glycerol-3-phosphate acyltransferase (C14:0), EC 2.3.1.15
   Glycerol-3-phosphate + Myristoyl-ACP → ACP + 1-tetradecanoyl-sn-glycerol 3-phosphate  (cytosol)
   Genes: plsX and plsY

38. 1-tetradecanoyl-sn-glycerol 3-phosphate O-acyltransferase (n-C14:0), EC 2.3.1.51
   H+ + Myristoyl-ACP + 1-tetradecanoyl-sn-glycerol 3-phosphate → ACP + 1,2-ditetradecanoyl-sn-glycerol 3-phosphate  (cytosol)
   Genes: AFE_RS00280 and AFE_RS03445 and AFE_RS11835

39. CDP-diacylglycerol synthetase (n-C14:0), EC 2.7.7.41
   CTP + 1,2-ditetradecanoyl-sn-glycerol 3-phosphate ⇌ PPi + H+ + CDP-1,2-ditetradecanoylglycerol  (cytosol)
   Genes: AFE_RS06765

40. Phosphatidylserine syntase (n-C14:0), EC 2.7.8.8
   L-Serine + CDP-1,2-ditetradecanoylglycerol → CMP + 2 H+ + phosphatidylserine ditetradecanoyl  (cytosol)
   Genes: pssA

41. Phosphatidylserine decarboxylase (n-C14:0), EC 4.1.1.65
   2 H+ + phosphatidylserine ditetradecanoyl ⇌ CO2 + phosphatidylethanolamine ditetradecanoyl  (cytosol)
   Genes: AFE_RS03545

42. Phosphatidylglycerol synthase (n-C14:0), EC 2.7.8.5
   Glycerol-3-phosphate + CDP-1,2-ditetradecanoylglycerol ⇌ CMP + Phosphatidylglycerophosphate ditetradecanoyl  (cytosol)
   Genes: pgsA

43. phosphatidylglycerol phosphate phosphatase (n-C14:0), EC 3.1.3.27
   H2O + Phosphatidylglycerophosphate ditetradecanoyl → Phosphate + H+ + Phosphatidylglycerol ditetradecanoyl  (cytosol)
   Genes: AFE_RS04360

44. diacylglycerol kinase (n-C14:0), EC 2.7.1.107
   ATP + 1,2-Diacyl-sn-glycerol ditetradecanoyl ⇌ ADP + 1,2-ditetradecanoyl-sn-glycerol 3-phosphate  (cytosol)
   Genes: AFE_RS01695

45. glycerol-3-phosphate acyltransferase (C18:1), EC 2.3.1.15
   2 H+ + Glycerol-3-phosphate + Octadecenoyl-ACP → ACP + 1-octadec-11-enoyl-sn-glycerol 3-phosphate  (cytosol)
   Genes: plsX and plsY

46. 1-octadec-7-enoyl-sn-glycerol 3-phosphate O-acyltransferase (n-C18:1), EC 2.3.1.51
   H+ + Octadecenoyl-ACP + 1-octadec-11-enoyl-sn-glycerol 3-phosphate → ACP + 1,2-dioctadec-11-enoyl-sn-glycerol 3-phosphate  (cytosol)
   Genes: AFE_RS00280 and AFE_RS03445 and AFE_RS11835

47. glycerol-3-phosphate acyltransferase (C14:1), EC 2.3.1.15
   2 H+ + Glycerol-3-phosphate + Tetradecenoyl-ACP → ACP + 1-tetradec-7-enoyl-sn-glycerol 3-phosphate  (cytosol)
   Genes: plsX and plsY

48. 1-tetradec-7-enoyl-sn-glycerol 3-phosphate O-acyltransferase (n-C14:1), EC 2.3.1.51
   H+ + Tetradecenoyl-ACP + 1-tetradec-7-enoyl-sn-glycerol 3-phosphate → ACP + 1,2-ditetradec-7-enoyl-sn-glycerol 3-phosphate  (cytosol)
   Genes: AFE_RS00280 and AFE_RS03445 and AFE_RS11835

49. glycerol-3-phosphate acyltransferase (C16:1), EC 2.3.1.15
   2 H+ + Glycerol-3-phosphate + Hexadecenoyl-ACP → ACP + 1-hexadec-9-enoyl-sn-glycerol 3-phosphate  (cytosol)
   Genes: plsX and plsY

50. 1-hexadec-7-enoyl-sn-glycerol 3-phosphate O-acyltransferase (n-C16:1), EC 2.3.1.51
   H+ + Hexadecenoyl-ACP + 1-hexadec-9-enoyl-sn-glycerol 3-phosphate → ACP + 1,2-dihexadec-9-enoyl-sn-glycerol 3-phosphate  (cytosol)
   Genes: AFE_RS03445 and AFE_RS00280 and AFE_RS11835

51. CDP-diacylglycerol synthetase (n-C16:1), EC 2.7.7.41
   CTP + 1,2-dihexadec-9-enoyl-sn-glycerol 3-phosphate ⇌ PPi + H+ + CDP-1,2-dihexadec-9-enoylglycerol  (cytosol)
   Genes: AFE_RS06765

52. Phosphatidylserine syntase (n-C16:1), EC 2.7.8.8
   L-Serine + CDP-1,2-dihexadec-9-enoylglycerol → CMP + 2 H+ + phosphatidylserine dihexadec-9-enoyl  (cytosol)
   Genes: pssA

53. Phosphatidylserine decarboxylase (n-C16:1), EC 4.1.1.65
   2 H+ + phosphatidylserine dihexadec-9-enoyl ⇌ CO2 + phosphatidylethanolamine dihexadec-9enoyl  (cytosol)
   Genes: AFE_RS03545

54. Phosphatidylglycerol synthase (n-C16:1), EC 2.7.8.5
   Glycerol-3-phosphate + CDP-1,2-dihexadec-9-enoylglycerol ⇌ CMP + Phosphatidylglycerophosphate dihexadec-9-enoyl  (cytosol)
   Genes: pgsA

55. phosphatidylglycerol phosphate phosphatase (n-C16:1), EC 3.1.3.27
   H2O + Phosphatidylglycerophosphate dihexadec-9-enoyl → Phosphate + H+ + Phosphatidylglycerol dihexadec-9-enoyl  (cytosol)
   Genes: AFE_RS04360

56. diacylglycerol kinase (n-C16:1), EC 2.7.1.107
   ATP + 1,2-Diacyl-sn-glycerol dihexadec-9-enoyl ⇌ ADP + 1,2-dihexadec-9-enoyl-sn-glycerol 3-phosphate  (cytosol)
   Genes: AFE_RS01695

57. glycerol-3-phosphate acyltransferase (C16:0), EC 2.3.1.15
   2 H+ + Glycerol-3-phosphate + Palmitoyl-ACP → ACP + 1-hexadecanoyl-sn-glycerol 3-phosphate  (cytosol)
   Genes: plsX and plsY

58. 1-hexadecanoyl-sn-glycerol 3-phosphate O-acyltransferase (n-C16:0), EC 2.3.1.51
   H+ + Palmitoyl-ACP + 1-hexadecanoyl-sn-glycerol 3-phosphate → ACP + 1,2-dihexadecanoyl-sn-glycerol 3-phosphate  (cytosol)
   Genes: AFE_RS00280 and AFE_RS03445 and AFE_RS11835